One subsystem of Lactobacillus delbrueckii subsp. indicus DSM 15996 (Tjmoutinho/Lactobacillus), a genome-scale metabolic model of Lactobacillus delbrueckii subsp. indicus DSM 15996: 49 reactions and 38 genes.
The model file names no subsystems; reactions are grouped by the subsystem or pathway that their identifiers have in BiGG, VMH, KEGG or MetaCyc, so a group may be only a fragment of its pathway.

1. guanosine-3',5'-bis(diphosphate) 3'-diphosphohydrolase, EC 3.1.7.2
   H2O + Guanosine 3',5'-bis(diphosphate) => PPi + GDP  (cytosol)
   Genes: 1423824_._3_._peg_._427

2. ATP:AMP phosphotransferase, EC 2.7.4.3
   ATP + AMP + H+ <=> 2 ADP  (cytosol)
   Genes: 1423824_._3_._peg_._306

3. 2'-Deoxyguanosine 5'-triphosphate:oxydized-thioredoxin 2'-oxidoreductase, EC 1.17.4.2
   GTP + trdrd => H2O + dGTP + trdox  (cytosol)
   Genes: 1423824_._3_._peg_._1877

4. 5-phosphoribosylamine:diphosphate phospho-alpha-D-ribosyltransferase (glutamate-amidating), EC 2.4.2.14
   H2O + L-Glutamine + PRPP => PPi + L-Glutamate + H+ + 5-Phosphoribosylamine  (cytosol)
   Genes: 1423824_._3_._peg_._1118

5. 5-Phospho-D-ribosylamine:glycine ligase (ADP-forming), EC 6.3.4.13
   ATP + Glycine + 5-Phosphoribosylamine => ADP + Phosphate + H+ + GAR  (cytosol)
   Genes: 1423824_._3_._peg_._1114

6. 10-Formyltetrahydrofolate:5'-phosphoribosylglycinamide formyltransferase, EC 2.1.2.2
   10-Formyltetrahydrofolate + GAR <=> H+ + Tetrahydrofolate + N-Formyl-GAR  (cytosol)
   Genes: 1423824_._3_._peg_._1116 or 1423824_._3_._peg_._1116

7. 10-Formyltetrahydrofolate:5'-phosphoribosyl-5-amino-4-imidazolecarboxamide formyltransferase, EC 2.1.2.3
   10-Formyltetrahydrofolate + AICAR <=> Tetrahydrofolate + FAICAR  (cytosol)
   Genes: 1423824_._3_._peg_._1115 and 1423824_._3_._peg_._1115

8. IMP 1,2-hydrolase (decyclizing), EC 2.1.2.3, 3.5.4.10
   H2O + IMP <=> FAICAR  (cytosol)
   Genes: 1423824_._3_._peg_._1115 and 1423824_._3_._peg_._1115

9. 5'-Phosphoribosylformylglycinamide:L-glutamine amido-ligase (ADP-forming), EC 6.3.5.3
   H2O + ATP + L-Glutamine + N-Formyl-GAR => ADP + Phosphate + L-Glutamate + H+ + 5'-Phosphoribosylformylglycinamidine  (cytosol)
   Genes: 1423824_._3_._peg_._1119 and 1423824_._3_._peg_._1120 and 1423824_._3_._peg_._1121

10. 2-(Formamido)-N1-(5-phosphoribosyl)acetamidine cyclo-ligase (ADP-forming), EC 6.3.3.1
   ATP + 5'-Phosphoribosylformylglycinamidine <=> ADP + Phosphate + H+ + AIR  (cytosol)
   Genes: 1423824_._3_._peg_._1117 or 1423824_._3_._peg_._1117

11. Adenosine 5'-monophosphate phosphohydrolase, EC 3.1.3.5
   H2O + AMP => Phosphate + Adenosine  (cytosol)
   Genes: 1423824_._3_._peg_._1054

12. Adenosine ribohydrolase, EC 3.2.2.1, 3.2.2.7, 3.2.2.8
   H2O + Adenosine <=> D-Ribose + Adenine  (cytosol)
   Genes: 1423824_._3_._peg_._616

13. Xanthosine ribohydrolase, EC 3.2.2.1, 3.2.2.8
   H2O + Xanthosine <=> D-Ribose + XAN  (cytosol)
   Genes: 1423824_._3_._peg_._616

14. Inosine ribohydrolase, EC 3.2.2.1, 3.2.2.2, 3.2.2.8
   H2O + Inosine <=> D-Ribose + HYXN  (cytosol)
   Genes: 1423824_._3_._peg_._616

15. Guanosine ribohydrolase, EC 3.2.2.1, 3.2.2.8
   H2O + Guanosine <=> D-Ribose + Guanine  (cytosol)
   Genes: 1423824_._3_._peg_._616

16. GMP:diphosphate 5-phospho-alpha-D-ribosyltransferase, EC 2.4.2.22, 2.4.2.7, 2.4.2.8
   PRPP + Guanine => PPi + H+ + GMP  (cytosol)
   Genes: 1423824_._3_._peg_._1013

17. inosine-5'-phosphate:NADP+ oxidoreductase (aminating), EC 1.6.6.8, 1.7.1.7
   NADPH + 2 H+ + GMP => NADP + NH3 + IMP  (cytosol)
   Genes: 1423824_._3_._peg_._1921

18. IMP:L-aspartate ligase (GDP-forming), EC 6.3.4.4
   GTP + L-Aspartate + IMP => Phosphate + GDP + 2 H+ + Adenylosuccinate  (cytosol)
   Genes: 1423824_._3_._peg_._1922

19. N6-(1,2-dicarboxyethyl)AMP AMP-lyase (fumarate-forming), EC 4.3.2.2
   Adenylosuccinate <=> AMP + Fumarate  (cytosol)
   Genes: 1423824_._3_._peg_._1123 or 1423824_._3_._peg_._1123

20. 1-(5'-Phosphoribosyl)-5-amino-4-(N-succinocarboxamide)-imidazole AMP-lyase, EC 4.3.2.2
   SAICAR <=> H+ + Fumarate + AICAR  (cytosol)
   Genes: 1423824_._3_._peg_._1123 or 1423824_._3_._peg_._1123

21. Inosine 5'-monophosphate phosphohydrolase, EC 3.1.3.5, 3.1.3.99
   H2O + IMP => Phosphate + Inosine  (cytosol)
   Genes: 1423824_._3_._peg_._1054

22. IMP:NAD+ oxidoreductase, EC 1.1.1.205
   H2O + NAD + IMP <=> NADH + H+ + XMP  (cytosol)
   Genes: 1423824_._3_._peg_._1916

23. Xanthosine 5'-phosphate phosphohydrolase, EC 3.1.3.5
   H2O + XMP => Phosphate + Xanthosine  (cytosol)
   Genes: 1423824_._3_._peg_._1054

24. Guanosine 5'-monophosphate phosphohydrolase, EC 3.1.3.5
   H2O + GMP => Phosphate + Guanosine  (cytosol)
   Genes: 1423824_._3_._peg_._1054

25. ATP:GMP phosphotransferase, EC 2.7.4.8
   ATP + H+ + GMP <=> ADP + GDP  (cytosol)
   Genes: 1423824_._3_._peg_._1094 or 1423824_._3_._peg_._1094

26. Guanine aminohydrolase, EC 3.5.4.3
   H2O + H+ + Guanine => NH3 + XAN  (cytosol)
   Genes: 1423824_._3_._peg_._1133 or 1423824_._3_._peg_._479

27. XMP:pyrophosphate phosphoribosyltransferase, EC 2.4.2.22, 2.4.2.8
   PRPP + XAN => PPi + H+ + XMP  (cytosol)
   Genes: 1423824_._3_._peg_._1013 or 1423824_._3_._peg_._1917

28. IMP:diphosphate phospho-D-ribosyltransferase, EC 2.4.2.8
   PRPP + HYXN => PPi + H+ + IMP  (cytosol)
   Genes: 1423824_._3_._peg_._1013

29. Adenine aminohydrolase, EC 3.5.4.2
   H2O + H+ + Adenine => NH3 + HYXN  (cytosol)
   Genes: 1423824_._3_._peg_._144 or 1423824_._3_._peg_._481

30. AMP:diphosphate phospho-D-ribosyltransferase, EC 2.4.2.7, 2.4.2.8
   PRPP + Adenine => PPi + AMP + H+  (cytosol)
   Genes: 1423824_._3_._peg_._1635

31. ATP:adenosine 5'-phosphotransferase, EC 2.7.1.20, 2.7.1.74
   ATP + Adenosine <=> ADP + AMP + H+  (cytosol)
   Genes: 1423824_._3_._peg_._1372

32. Adenosine aminohydrolase, EC 3.5.4.4
   H2O + H+ + Adenosine => NH3 + Inosine  (cytosol)
   Genes: 1423824_._3_._peg_._1133 or 1423824_._3_._peg_._479

33. 1-(5-Phosphoribosyl)-5-amino-4-carboxyimidazole:L-aspartate ligase (ADP-forming), EC 6.3.2.6
   ATP + L-Aspartate + 5'-Phosphoribosyl-4-carboxy-5-aminoimidazole => ADP + Phosphate + H+ + SAICAR  (cytosol)
   Genes: 1423824_._3_._peg_._1122 or 1423824_._3_._peg_._1117

34. ADPribose ribophosphohydrolase, EC 3.6.1.-, 3.6.1.13, 3.6.1.21
   H2O + ADPribose => AMP + 2 H+ + ribose-5-phosphate  (cytosol)
   Genes: 1423824_._3_._peg_._1219 or 1423824_._3_._peg_._1373

35. ATP:GTP 3'-diphosphotransferase, EC 2.7.6.5
   ATP + GTP <=> AMP + 2 H+ + Guanosine 5'-triphosphate,3'-diphosphate  (cytosol)
   Genes: 1423824_._3_._peg_._427 or (1423824_._3_._peg_._11 or 1423824_._3_._peg_._418)

36. ATP diphosphate-lyase (cyclizing; 3',5'-cyclic-AMP-forming), EC 4.6.1.1
   ATP => PPi + H+ + cAMP  (cytosol)
   Genes: 1423824_._3_._peg_._10 or 1423824_._3_._peg_._10

37. 2',3'-Cyclic AMP 3'-nucleotidohydrolase, EC 3.1.4.16
   H2O + 2',3'-Cyclic AMP => H+ + 3'-AMP  (cytosol)
   Genes: 1423824_._3_._peg_._623

38. 2',3'-Cyclic GMP 3'-nucleotidohydrolase, EC 3.1.4.16
   H2O + 2',3'-Cyclic GMP => H+ + Gp  (cytosol)
   Genes: 1423824_._3_._peg_._623

39. ATP:carbamate phosphotransferase, EC 2.7.2.2
   ATP + CO2 + NH3 <=> ADP + 2 H+ + Carbamoylphosphate  (cytosol)
   Genes: 1423824_._3_._peg_._569

40. 5-Hydroxyisourate amidohydrolase, EC 3.5.2.17
   H2O + 5-Hydroxyisourate => H+ + 5-Hydroxy-2-oxo-4-ureido-2,5-dihydro-1H-imidazole-5-carboxylate  (cytosol)
   Genes: 1423824_._3_._peg_._1502 or 1423824_._3_._peg_._1545

41. rxn04457
   5-Hydroxy-2-oxo-4-ureido-2,5-dihydro-1H-imidazole-5-carboxylate => CO2 + (R)-Allantoin  (cytosol)

42. 2'-Deoxyadenosine 5'-triphosphate:oxydized-thioredoxin 2'-oxidoreductase, EC 1.17.4.2
   ATP + trdrd => H2O + dATP + trdox  (cytosol)
   Genes: 1423824_._3_._peg_._1877

43. 2'-Deoxyguanosine 5'-monophosphate phosphohydrolase, EC 3.1.3.5
   H2O + dGMP => Phosphate + Deoxyguanosine  (cytosol)
   Genes: 1423824_._3_._peg_._1054

44. ATP:deoxyguanosine 5'-phosphotransferase, EC 2.7.1.113
   ATP + Deoxyguanosine <=> ADP + H+ + dGMP  (cytosol)
   Genes: ((1423824_._3_._peg_._129 or 1423824_._3_._peg_._130) and (1423824_._3_._peg_._129 or 1423824_._3_._peg_._130)) or (1423824_._3_._peg_._129 or 1423824_._3_._peg_._130)

45. ATP:(d)GMP phosphotransferase, EC 2.7.4.12, 2.7.4.8
   ATP + H+ + dGMP <=> ADP + dGDP  (cytosol)
   Genes: 1423824_._3_._peg_._1094 or 1423824_._3_._peg_._1094

46. ATP:deoxyadenosine 5'-phosphotransferase, EC 2.7.1.76
   ATP + Deoxyadenosine <=> ADP + H+ + dAMP  (cytosol)
   Genes: (1423824_._3_._peg_._129 or 1423824_._3_._peg_._130) and (1423824_._3_._peg_._129 or 1423824_._3_._peg_._130)

47. ATP:dAMP phosphotransferase, EC 2.7.4.11, 2.7.4.3
   ATP + H+ + dAMP <=> ADP + dADP  (cytosol)
   Genes: 1423824_._3_._peg_._306

48. 2'-Deoxyadenosine 5'-monophosphate phosphohydrolase, EC 3.1.3.5
   H2O + dAMP => Phosphate + Deoxyadenosine  (cytosol)
   Genes: 1423824_._3_._peg_._1054

49. Deoxyadenosine aminohydrolase, EC 3.5.4.4
   H2O + H+ + Deoxyadenosine => NH3 + Deoxyinosine  (cytosol)
   Genes: 1423824_._3_._peg_._1133 or 1423824_._3_._peg_._479

Genes: 1423824_._3_._peg_._1013, 1423824_._3_._peg_._1123, 1423824_._3_._peg_._427, 1423824_._3_._peg_._1921, 1423824_._3_._peg_._306, 1423824_._3_._peg_._144, 1423824_._3_._peg_._481, 1423824_._3_._peg_._1054, 1423824_._3_._peg_._1877, 1423824_._3_._peg_._129, 1423824_._3_._peg_._130, 1423824_._3_._peg_._616, 1423824_._3_._peg_._1635, 1423824_._3_._peg_._1118, 1423824_._3_._peg_._1922, 1423824_._3_._peg_._1094, 1423824_._3_._peg_._1122, 1423824_._3_._peg_._1117, 1423824_._3_._peg_._1917, 1423824_._3_._peg_._1115, 1423824_._3_._peg_._1219, 1423824_._3_._peg_._1373, 1423824_._3_._peg_._1114, 1423824_._3_._peg_._11, 1423824_._3_._peg_._418, 1423824_._3_._peg_._10, 1423824_._3_._peg_._623, 1423824_._3_._peg_._1916, 1423824_._3_._peg_._1119, 1423824_._3_._peg_._1120, 1423824_._3_._peg_._1121, 1423824_._3_._peg_._1372, 1423824_._3_._peg_._569, 1423824_._3_._peg_._1502, 1423824_._3_._peg_._1545, 1423824_._3_._peg_._1133, 1423824_._3_._peg_._479, 1423824_._3_._peg_._1116

Subsystem: Purine metabolism